beta-Alanine metabolism in Moraxella catarrhalis RH4
Subsystem of 749219.3 (emmamglass/PATHGENN), a genome-scale metabolic model of Moraxella catarrhalis RH4. It holds 5 reactions and 9 genes.
The model file names no subsystems; reactions are grouped by the subsystem or pathway that their identifiers have in BiGG, VMH, KEGG or MetaCyc, so a group may be only a fragment of its pathway.
Gene identifiers with a prefix, such as dex:HWD60_13890, appear to be sequence matches in KEGG and can belong to other species.

1. 3-Hydroxypropionyl-CoA hydro-lyase, EC 4.2.1.116, 4.2.1.17
   3-Hydroxypropanoyl-CoA <=> Acrylyl-CoA + H2O  (cytosol)
   Genes: dex:HWD60_13890 or mct:MCR_0091 or anx:ACH33_09500

2. Propanoyl-Coa:(Acceptor) 2,3-Oxidoreductase, EC 1.3.99.3
   Acrylyl-CoA + FADH2 => FAD + Propionyl-CoA  (cytosol)
   Genes: bme:BMEII0495 or rpc:RPC_0737 or hdn:Hden_1982

3. L-Aspartate 1-Carboxy-Lyase (Beta-Alanine-Forming), EC 4.1.1.11, 4.1.1.15
   L-Aspartate + H+ => beta-Alanine + CO2  (cytosol)
   Genes: mct:MCR_0854

4. Pantoate:Beta-Alanine Ligase (Amp-Forming), EC 6.3.2.1
   beta-Alanine + Pantoate + ATP => PAN + PPi + AMP + 2 H+  (cytosol)
   Genes: mct:MCR_1833

5. 3-aminopropanal:NAD+ oxidoreductase, EC 1.2.1.-, 1.2.1.19, 1.2.1.3
   3-Aminopropanal + H2O + NAD <=> NADH + 2 H+ + beta-Alanine  (cytosol)
   Genes: sld:T261_0279

Genes: dex:HWD60_13890, mct:MCR_0091, anx:ACH33_09500, mct:MCR_1833, mct:MCR_0854, sld:T261_0279, bme:BMEII0495, rpc:RPC_0737, hdn:Hden_1982